One subsystem of Path2Models BMID000000141265, a genome-scale metabolic model of Geobacillus sp. (strain Y412MC10): 9 reactions and 10 genes.
The model assigns no subsystems; reactions are grouped by the KEGG pathway of their KEGG reaction, so a group may be only a fragment of its pathway. Arrows are two-way because the pipeline did not curate directions.

- H2O + 4-ammoniobutanal + NAD(+) <-> 2 H(+) + NADH(2-) + 4-aminobutanoate in the intracellular. 4-aminobutanal:NAD+ 1-oxidoreductase (EC 1.2.1.-, 1.2.1.19, 1.2.1.3), encoded by GYMC10_3269 or GYMC10_5434.
- CoA + 3-oxopropanoate + NAD(+) <-> NADH(2-) + CO(2) + acetyl-CoA(4-) in the intracellular. 3-Oxopropanoate:NAD+ oxidoreductase (decarboxylating, CoA-acetylating) (EC 1.2.1.-, 1.2.1.18, 1.2.1.27), encoded by GYMC10_3673 or MetaCyc_GH8K_3720_MONOMER.
- CO(2) + acetyl-CoA(4-) + NADPH <-> CoA + 3-oxopropanoate + NADP(+) in the intracellular. 3-Oxopropanoate:NADP+ oxidoreductase (decarboxylating, CoA-acetylating) (EC 1.2.1.-, 1.2.1.18), encoded by GYMC10_3673.
- 3-oxopropanoate + L-glutamate <-> beta-alanine zwitterion + 2-oxoglutarate in the intracellular. beta-alanine:2-oxoglutarate aminotransferase (EC 2.6.1.19, 2.6.1.55), encoded by GYMC10_0624.
- H(+) + diphosphate(3-) + AMP + (R)-pantothenate <-> beta-alanine zwitterion + ATP + (R)-pantoate in the intracellular. (R)-Pantoate:beta-alanine ligase (AMP-forming) (EC 6.3.2.1), encoded by GYMC10_2239 or MetaCyc_GH8K_2286_MONOMER.
- H(+) + L-aspartate(1-) <-> CO(2) + beta-alanine zwitterion in the intracellular. L-aspartate 1-carboxy-lyase (beta-alanine-forming) (EC 4.1.1.11, 4.1.1.15), encoded by GYMC10_2240 or MetaCyc_GH8K_2287_MONOMER.
- H2O + 3-ammoniopropanal + NAD(+) <-> 2 H(+) + NADH(2-) + beta-alanine zwitterion in the intracellular. 3-aminopropanal:NAD+ oxidoreductase (EC 1.2.1.-, 1.2.1.19, 1.2.1.3, 1.2.1.5, 1.2.1.8), encoded by GYMC10_3269 or GYMC10_5434.
- 3-oxopropanoate + L-alanine zwitterion <-> beta-alanine zwitterion + pyruvate in the intracellular. L-Alanine:3-oxopropanoate aminotransferase (EC 2.6.1.18), encoded by GYMC10_0624.
- H(+) + 5'-S-methyl-5'-thioadenosine + spermine(4+) <-> spermidine(3+) + S-adenosylmethioninaminium in the intracellular. S-adenosylmethioninamine:spermidine 3-aminopropyltransferase (EC 2.5.1.16, 2.5.1.22), encoded by GYMC10_0101.

Genes: GYMC10_3269, GYMC10_5434, GYMC10_0101, GYMC10_3673, MetaCyc_GH8K_3720_MONOMER, GYMC10_0624, GYMC10_2239, MetaCyc_GH8K_2286_MONOMER, GYMC10_2240, MetaCyc_GH8K_2287_MONOMER

Subsystem: beta-Alanine metabolism